AGORA2 Escherichia coli KTE131: Tetrahydrobiopterin metabolism
Organism: Escherichia coli KTE131
3 reactions and 2 genes.

1. 6, 7-Dihydropteridine Reductase (DHPR), EC 1.5.1.34
   6,7-dihydrobiopterin + H+ + NADH → NAD+ + 5,6,7,8-tetrahydrobiopterin  (cytosol)
   Genes: WIU_RS20000

2. GTP Cyclohydrolase I (GTPCI), EC 3.5.4.16
   GTP + H2O → 7,8-dihydroneopterin 3-triphosphate(4-) + Formate + H+  (cytosol)
   Genes: 1169385.3.2271_1.peg

3. NADPH:6, 7-Dihydropteridine Oxidoreductase Ec:1.5.1.34 (r0398)
   6,7-dihydrobiopterin + H+ + NADPH → NADP+ + 5,6,7,8-tetrahydrobiopterin  (cytosol)
   Genes: WIU_RS20000

Genes: WIU_RS20000, 1169385.3.2271_1.peg